bin6.mdl (vicru93/Community-scale-metabolic-modelling-in-AD): Glycerolipid metabolism
Organism: an organism or community that the file does not name
4 reactions and 5 genes.
The model file names no subsystems; reactions are grouped by the subsystem or pathway that their identifiers have in BiGG, VMH, KEGG or MetaCyc, so a group may be only a fragment of its pathway.

1. ATP:glycerone phosphotransferase, EC 2.7.1.29
   ATP + Glycerone => ADP + H+ + Glycerone-phosphate  (cytosol)
   Genes: bin6_SPAdes_re-assembly_contigs.fa_assembly.RAST.CDS.1597_mRNA and bin6_SPAdes_re-assembly_contigs.fa_assembly.RAST.CDS.1597
   Rhea 15774, 15776; KEGG R01011; MetaNetX MNXR97361

2. glycerol:NAD+ 2-oxidoreductase, EC 1.1.1.6
   NADH + H+ + Glycerone => NAD + Glycerol  (cytosol)
   Rhea 13772; KEGG R01034; MetaNetX MNXR100326

3. ATP:glycerol 3-phosphotransferase, EC 2.7.1.30
   ATP + Glycerol => ADP + H+ + Glycerol-3-phosphate  (cytosol)
   Genes: bin6_SPAdes_re-assembly_contigs.fa_assembly.RAST.CDS.206_mRNA and bin6_SPAdes_re-assembly_contigs.fa_assembly.RAST.CDS.206
   Rhea 21647; KEGG R00847; MetaNetX MNXR100348

4. Glycerol:NAD+ oxidoreductase, EC 1.1.1.1, 1.1.1.21, 1.1.1.72, 1.1.1.-
   NAD + Glycerol <=> NADH + H+ + D-Glyceraldehyde  (cytosol)
   Genes: bin6_SPAdes_re-assembly_contigs.fa_assembly.RAST.CDS.921
   Rhea 30030; KEGG R01036; MetaNetX MNXR95709